A KEGG organism pathway
Organism: Phaseolus vulgaris (common bean) (Eukaryotes > Plants > Eudicots > Pea family)
Genes are placed on KEGG's reference pathway by orthology. The organism may not use every step.

[Reaction sequence 1]
Step 1: Pyruvate => (S)-2-Acetolactate. (S)-2-Acetolactate + CO2 <=> 2 Pyruvate (R00226, EC 2.2.1.6). Catalysed by acetolactate synthase I/II/III large subunit: 137820408, 137832601; acetolactate synthase I/III small subunit: 137812235.
Step 2: (S)-2-Acetolactate <=> 3-Hydroxy-3-methyl-2-oxobutanoic acid (R05071, EC 1.1.1.86). Catalysed by ketol-acid reductoisomerase: 137810879, 137835400.
Step 3: 3-Hydroxy-3-methyl-2-oxobutanoic acid => (R)-2,3-Dihydroxy-3-methylbutanoate. (R)-2,3-Dihydroxy-3-methylbutanoate + NADP+ <=> 3-Hydroxy-3-methyl-2-oxobutanoic acid + NADPH + H+ (R04440, EC 1.1.1.86). Catalysed by ketol-acid reductoisomerase: 137810879, 137835400.
* Alternative to steps 2-3: (S)-2-Acetolactate => (R)-2,3-Dihydroxy-3-methylbutanoate. (R)-2,3-Dihydroxy-3-methylbutanoate + NADP+ <=> (S)-2-Acetolactate + NADPH + H+ (R04439, EC 1.1.1.86). Catalysed by ketol-acid reductoisomerase: 137810879, 137835400.
Step 4: (R)-2,3-Dihydroxy-3-methylbutanoate => 3-Methyl-2-oxobutanoic acid. (R)-2,3-Dihydroxy-3-methylbutanoate <=> 3-Methyl-2-oxobutanoic acid + H2O (R04441, EC 4.2.1.9). Catalysed by dihydroxy-acid dehydratase: 137832259.
Step 5: 3-Methyl-2-oxobutanoic acid <=> L-Valine. L-Valine + 2-Oxoglutarate <=> 3-Methyl-2-oxobutanoic acid + L-Glutamate (R01214, EC 2.6.1.42). Catalysed by branched-chain amino acid aminotransferase: 137809752, ATBCAT-5 (137810011), 137811933, 137821767.
Step 6: New starting compound: 2-Oxobutanoate => (S)-2-Aceto-2-hydroxybutanoate. Pyruvate + 2-Oxobutanoate <=> (S)-2-Aceto-2-hydroxybutanoate + CO2 (R08648, EC 2.2.1.6). Catalysed by acetolactate synthase I/II/III large subunit: 137820408, 137832601; acetolactate synthase I/III small subunit: 137812235.
Step 7: (S)-2-Aceto-2-hydroxybutanoate <=> (R)-3-Hydroxy-3-methyl-2-oxopentanoate (R05069, EC 1.1.1.86). Catalysed by ketol-acid reductoisomerase: 137810879, 137835400.
Step 8: (R)-3-Hydroxy-3-methyl-2-oxopentanoate => (R)-2,3-Dihydroxy-3-methylpentanoate. (R)-2,3-Dihydroxy-3-methylpentanoate + NADP+ <=> (R)-3-Hydroxy-3-methyl-2-oxopentanoate + NADPH + H+ (R05068, EC 1.1.1.86). Catalysed by ketol-acid reductoisomerase: 137810879, 137835400.
Step 9: (R)-2,3-Dihydroxy-3-methylpentanoate => (S)-3-Methyl-2-oxopentanoic acid. (R)-2,3-Dihydroxy-3-methylpentanoate <=> (S)-3-Methyl-2-oxopentanoic acid + H2O (R05070, EC 4.2.1.9). Catalysed by dihydroxy-acid dehydratase: 137832259.
Step 10: (S)-3-Methyl-2-oxopentanoic acid <=> L-Isoleucine. L-Isoleucine + 2-Oxoglutarate <=> (S)-3-Methyl-2-oxopentanoic acid + L-Glutamate (R02199, EC 2.6.1.42). Catalysed by branched-chain amino acid aminotransferase: 137809752, ATBCAT-5, 137811933, 137821767.

[Reaction sequence 2]
Step 1: L-Aspartate => 4-Phospho-L-aspartate. ATP + L-Aspartate <=> ADP + 4-Phospho-L-aspartate (R00480, EC 2.7.2.4). Catalysed by aspartate kinase: 137837254; bifunctional aspartokinase / homoserine dehydrogenase 1: 137815289, 137836180.
Step 2: 4-Phospho-L-aspartate => L-Aspartate 4-semialdehyde. L-Aspartate 4-semialdehyde + Orthophosphate + NADP+ <=> 4-Phospho-L-aspartate + NADPH + H+ (R02291, EC 1.2.1.11). Catalysed by aspartate-semialdehyde dehydrogenase: 137812977.
Step 3: L-Aspartate 4-semialdehyde => (2S,4S)-4-Hydroxy-2,3,4,5-tetrahydrodipicolinate. L-Aspartate 4-semialdehyde + Pyruvate <=> (2S,4S)-4-Hydroxy-2,3,4,5-tetrahydrodipicolinate + H2O (R10147, EC 4.3.3.7). Catalysed by 4-hydroxy-tetrahydrodipicolinate synthase: 137819066, DHDPS2 (137823648).
Step 4: (2S,4S)-4-Hydroxy-2,3,4,5-tetrahydrodipicolinate => 2,3,4,5-Tetrahydrodipicolinate. 2,3,4,5-Tetrahydrodipicolinate + NAD+ + H2O <=> (2S,4S)-4-Hydroxy-2,3,4,5-tetrahydrodipicolinate + NADH + H+ (R04198, EC 1.17.1.8). Catalysed by 4-hydroxy-tetrahydrodipicolinate reductase: 137816302, 137817421, 137819109. Alternatively: 2,3,4,5-Tetrahydrodipicolinate + NADP+ + H2O <=> (2S,4S)-4-Hydroxy-2,3,4,5-tetrahydrodipicolinate + NADPH + H+ (R04199, EC 1.17.1.8). Catalysed by 4-hydroxy-tetrahydrodipicolinate reductase: 137816302, 137817421, 137819109.
Step 5: 2,3,4,5-Tetrahydrodipicolinate => LL-2,6-Diaminoheptanedioate. LL-2,6-Diaminoheptanedioate + 2-Oxoglutarate <=> 2,3,4,5-Tetrahydrodipicolinate + L-Glutamate + H2O (R07613, EC 2.6.1.83). Catalysed by LL-diaminopimelate aminotransferase: AGD2 (137811930), 137826581.
Step 6: LL-2,6-Diaminoheptanedioate <=> meso-2,6-Diaminoheptanedioate (R02735, EC 5.1.1.7). Catalysed by diaminopimelate epimerase: 137814388.
Step 7: meso-2,6-Diaminoheptanedioate => L-Lysine. meso-2,6-Diaminoheptanedioate <=> L-Lysine + CO2 (R00451, EC 4.1.1.20). Catalysed by diaminopimelate decarboxylase: 137814453.

[Reaction sequence 3]
Step 1: 5-Phospho-alpha-D-ribose 1-diphosphate => 1-(5-Phospho-D-ribosyl)-ATP. 1-(5-Phospho-D-ribosyl)-ATP + Diphosphate <=> ATP + 5-Phospho-alpha-D-ribose 1-diphosphate (R01071, EC 2.4.2.17). Catalysed by ATP phosphoribosyltransferase: 137832896.
Step 2: 1-(5-Phospho-D-ribosyl)-ATP => Phosphoribosyl-AMP. 1-(5-Phospho-D-ribosyl)-ATP + H2O <=> Phosphoribosyl-AMP + Diphosphate (R04035, EC 3.6.1.31). Catalysed by phosphoribosyl-AMP cyclohydrolase / phosphoribosyl-ATP pyrophosphohydrolase: AT-IE (137813592).
Step 3: Phosphoribosyl-AMP => 5-(5-Phospho-D-ribosylaminoformimino)-1-(5-phosphoribosyl)-imidazole-4-carboxamide. Phosphoribosyl-AMP + H2O <=> 5-(5-Phospho-D-ribosylaminoformimino)-1-(5-phosphoribosyl)-imidazole-4-carboxamide (R04037, EC 3.5.4.19). Catalysed by phosphoribosyl-AMP cyclohydrolase / phosphoribosyl-ATP pyrophosphohydrolase: AT-IE.
Step 4: 5-(5-Phospho-D-ribosylaminoformimino)-1-(5-phosphoribosyl)-imidazole-4-carboxamide <=> N-(5'-Phospho-D-1'-ribulosylformimino)-5-amino-1-(5''-phospho-D-ribosyl)-4-imidazolecarboxamide (R04640, EC 5.3.1.16). Catalysed by phosphoribosylformimino-5-aminoimidazole carboxamide ribotide isomerase: 137822543.
Step 5: N-(5'-Phospho-D-1'-ribulosylformimino)-5-amino-1-(5''-phospho-D-ribosyl)-4-imidazolecarboxamide => D-erythro-1-(Imidazol-4-yl)glycerol 3-phosphate. N-(5'-Phospho-D-1'-ribulosylformimino)-5-amino-1-(5''-phospho-D-ribosyl)-4-imidazolecarboxamide + L-Glutamine <=> D-erythro-1-(Imidazol-4-yl)glycerol 3-phosphate + 1-(5'-Phosphoribosyl)-5-amino-4-imidazolecarboxamide + L-Glutamate (R04558, EC 4.3.2.10). Catalysed by imidazole glycerol-phosphate synthase: AT-HF (137831251).
Step 6: D-erythro-1-(Imidazol-4-yl)glycerol 3-phosphate => 3-(Imidazol-4-yl)-2-oxopropyl phosphate. D-erythro-1-(Imidazol-4-yl)glycerol 3-phosphate <=> 3-(Imidazol-4-yl)-2-oxopropyl phosphate + H2O (R03457, EC 4.2.1.19). Catalysed by imidazoleglycerol-phosphate dehydratase: 137827517, 137828351.
Step 7: 3-(Imidazol-4-yl)-2-oxopropyl phosphate => L-Histidinol phosphate. L-Histidinol phosphate + 2-Oxoglutarate <=> 3-(Imidazol-4-yl)-2-oxopropyl phosphate + L-Glutamate (R03243, EC 2.6.1.9). Catalysed by histidinol-phosphate aminotransferase: 137837423.
Step 8: L-Histidinol phosphate => L-Histidinol. L-Histidinol phosphate + H2O <=> L-Histidinol + Orthophosphate (R03013, EC 3.1.3.15). Catalysed by inositol-phosphate phosphatase / L-galactose 1-phosphate phosphatase / histidinol-phosphatase: IMPL2 (137821086).
Step 9: L-Histidinol => L-Histidinal. L-Histidinol + NAD+ <=> L-Histidinal + NADH + H+ (R03012, EC 1.1.1.23). Catalysed by histidinol dehydrogenase: 137811754, 137832013.
Step 10: L-Histidinal => L-Histidine. L-Histidinal + H2O + NAD+ <=> L-Histidine + NADH + H+ (R01163, EC 1.1.1.23). Catalysed by histidinol dehydrogenase: 137811754, 137832013.

[Reaction sequence 4]
Step 1: Phosphoenolpyruvate + D-Erythrose 4-phosphate => 2-Dehydro-3-deoxy-D-arabino-heptonate 7-phosphate. Phosphoenolpyruvate + D-Erythrose 4-phosphate + H2O <=> 2-Dehydro-3-deoxy-D-arabino-heptonate 7-phosphate + Orthophosphate (R01826, EC 2.5.1.54). Catalysed by 3-deoxy-7-phosphoheptulonate synthase: 137821701, 137826457, 137832778.
Step 2: 2-Dehydro-3-deoxy-D-arabino-heptonate 7-phosphate => 3-Dehydroquinate. 2-Dehydro-3-deoxy-D-arabino-heptonate 7-phosphate <=> 3-Dehydroquinate + Orthophosphate (R03083, EC 4.2.3.4). Catalysed by 3-dehydroquinate synthase: 137810945.
Step 3: 3-Dehydroquinate => 3-Dehydroshikimate. 3-Dehydroquinate <=> 3-Dehydroshikimate + H2O (R03084, EC 4.2.1.10). Catalysed by 3-dehydroquinate dehydratase / shikimate dehydrogenase: 137806311, 137812022, 137828160.
Step 4: 3-Dehydroshikimate => Shikimate. Shikimate + NADP+ <=> 3-Dehydroshikimate + NADPH + H+ (R02413, EC 1.1.1.25). Catalysed by 3-dehydroquinate dehydratase / shikimate dehydrogenase: 137806311, 137812022, 137828160.
Step 5: Shikimate => Shikimate 3-phosphate. ATP + Shikimate <=> ADP + Shikimate 3-phosphate (R02412, EC 2.7.1.71). Catalysed by shikimate kinase: SK1 (137812414).
Step 6: Shikimate 3-phosphate => 5-O-(1-Carboxyvinyl)-3-phosphoshikimate. Phosphoenolpyruvate + Shikimate 3-phosphate <=> Orthophosphate + 5-O-(1-Carboxyvinyl)-3-phosphoshikimate (R03460, EC 2.5.1.19). Catalysed by 3-phosphoshikimate 1-carboxyvinyltransferase: 137818193.
Step 7: 5-O-(1-Carboxyvinyl)-3-phosphoshikimate => Chorismate. 5-O-(1-Carboxyvinyl)-3-phosphoshikimate <=> Chorismate + Orthophosphate (R01714, EC 4.2.3.5). Catalysed by chorismate synthase: EMB1144 (137827678).

[Reaction sequence 5 (genes listed for only part of it)]
Step 1: L-Aspartate => 4-Phospho-L-aspartate. Reaction R00480 (137837254, 137815289, 137836180), as in step 1 of reaction sequence 2.
Step 2: 4-Phospho-L-aspartate => L-Aspartate 4-semialdehyde. Reaction R02291 (137812977), as in step 2 of reaction sequence 2.
Step 3: L-Aspartate 4-semialdehyde => L-Homoserine. L-Homoserine + NAD+ <=> L-Aspartate 4-semialdehyde + NADH + H+ (R01773, EC 1.1.1.3). Catalysed by bifunctional aspartokinase / homoserine dehydrogenase 1: 137815289, 137836180. Alternatively: L-Homoserine + NADP+ <=> L-Aspartate 4-semialdehyde + NADPH + H+ (R01775, EC 1.1.1.3). Catalysed by bifunctional aspartokinase / homoserine dehydrogenase 1: 137815289, 137836180.
Step 4: L-Homoserine => O-Succinyl-L-homoserine. Reaction R01777. No gene is listed for this step.
Step 5: O-Succinyl-L-homoserine => L-Cystathionine. Reaction R03260. No gene is listed for this step.
Step 6: From the product of step 3: L-Homoserine => O-Phospho-L-homoserine. ATP + L-Homoserine <=> ADP + O-Phospho-L-homoserine (R01771, EC 2.7.1.39). Catalysed by homoserine kinase: 137824188.
Step 7: O-Phospho-L-homoserine => L-Cystathionine. O-Phospho-L-homoserine + L-Cysteine <=> L-Cystathionine + Orthophosphate (R13363, EC 2.5.1.160). Catalysed by plant cystathionine gamma-synthase: MTO1 (137823460).
Step 8: L-Cystathionine => L-Homocysteine. L-Cystathionine + H2O <=> L-Homocysteine + Ammonia + Pyruvate (R01286, EC 4.4.1.13). Catalysed by cysteine-S-conjugate beta-lyase: CBL (137813981).
Step 9: L-Homocysteine => L-Methionine. 5-Methyltetrahydropteroyltri-L-glutamate + L-Homocysteine <=> Tetrahydropteroyltri-L-glutamate + L-Methionine (R04405, EC 2.1.1.14). Catalysed by 5-methyltetrahydropteroyltriglutamate--homocysteine methyltransferase: 137813921, 137835115, 137837101.

[Reaction sequence 6]
Step 1: Chorismate => Anthranilate. Chorismate + Ammonia <=> Anthranilate + Pyruvate + H2O (R00985, EC 4.1.3.27). Catalysed by anthranilate synthase component I: 137815062, 137815063, 137827635; anthranilate synthase component II: 137806131. Alternatively: Chorismate + L-Glutamine <=> Anthranilate + Pyruvate + L-Glutamate (R00986, EC 4.1.3.27). Catalysed by anthranilate synthase component I: 137815062, 137815063, 137827635; anthranilate synthase component II: 137806131.
Step 2: Anthranilate => N-(5-Phospho-D-ribosyl)anthranilate. N-(5-Phospho-D-ribosyl)anthranilate + Diphosphate <=> Anthranilate + 5-Phospho-alpha-D-ribose 1-diphosphate (R01073, EC 2.4.2.18). Catalysed by anthranilate phosphoribosyltransferase: TRP1 (137821167).
Step 3: N-(5-Phospho-D-ribosyl)anthranilate <=> 1-(2-Carboxyphenylamino)-1-deoxy-D-ribulose 5-phosphate (R03509, EC 5.3.1.24). Catalysed by phosphoribosylanthranilate isomerase: PAI2 (137815090).
Step 4: 1-(2-Carboxyphenylamino)-1-deoxy-D-ribulose 5-phosphate => Indoleglycerol phosphate. 1-(2-Carboxyphenylamino)-1-deoxy-D-ribulose 5-phosphate <=> Indoleglycerol phosphate + CO2 + H2O (R03508, EC 4.1.1.48). Catalysed by indole-3-glycerol phosphate synthase: 137824097.
Step 5: Indoleglycerol phosphate => L-Tryptophan. L-Serine + Indoleglycerol phosphate <=> L-Tryptophan + D-Glyceraldehyde 3-phosphate + H2O (R02722, EC 4.2.1.20). Catalysed by tryptophan synthase alpha chain: 137814256; tryptophan synthase beta chain: 137810406, TSB2 (137831176), 137831197; tryptophan synthase beta chain: TSBTYPE2 (137837075).

[Reaction sequence 7]
Step 1: L-Glutamate => N-Acetyl-L-glutamate. Acetyl-CoA + L-Glutamate <=> CoA + N-Acetyl-L-glutamate (R00259, EC 2.3.1.1). Catalysed by glutamate N-acetyltransferase / amino-acid N-acetyltransferase: 137829497; amino-acid N-acetyltransferase: 137808214, 137810027.
Step 2: N-Acetyl-L-glutamate => N-Acetyl-L-glutamate 5-phosphate. ATP + N-Acetyl-L-glutamate <=> ADP + N-Acetyl-L-glutamate 5-phosphate (R02649, EC 2.7.2.8). Catalysed by acetylglutamate kinase: NAGK (137821435).
Step 3: N-Acetyl-L-glutamate 5-phosphate => N-Acetyl-L-glutamate 5-semialdehyde. N-Acetyl-L-glutamate 5-semialdehyde + Orthophosphate + NADP+ <=> N-Acetyl-L-glutamate 5-phosphate + NADPH + H+ (R03443, EC 1.2.1.38). Catalysed by N-acetyl-gamma-glutamyl-phosphate reductase: 137806112.
Step 4: N-Acetyl-L-glutamate 5-semialdehyde => N-Acetylornithine. N-Acetylornithine + 2-Oxoglutarate <=> N-Acetyl-L-glutamate 5-semialdehyde + L-Glutamate (R02283, EC 2.6.1.11). Catalysed by acetylornithine aminotransferase: WIN1 (137830916).
Step 5: N-Acetylornithine => L-Ornithine. N-Acetylornithine + H2O <=> Acetate + L-Ornithine (R00669, EC 3.5.1.14, 3.5.1.16). Catalysed by acetylornithine deacetylase: 137810000; aminoacylase: 137806053, 137823672. Alternatively: N-Acetylornithine + L-Glutamate <=> L-Ornithine + N-Acetyl-L-glutamate (R02282, EC 2.3.1.35). Catalysed by glutamate N-acetyltransferase / amino-acid N-acetyltransferase: 137829497.

[Reaction sequence 8]
Step 1: Glycerone phosphate <=> D-Glyceraldehyde 3-phosphate. D-Glyceraldehyde 3-phosphate <=> Glycerone phosphate (R01015, EC 5.3.1.1). Catalysed by triosephosphate isomerase (TIM): TIM (137814486), TPI (137816990).
Step 2: D-Glyceraldehyde 3-phosphate <=> 3-Phospho-D-glyceroyl phosphate. D-Glyceraldehyde 3-phosphate + Orthophosphate + NAD+ <=> 3-Phospho-D-glyceroyl phosphate + NADH + H+ (R01061, EC 1.2.1.12). Catalysed by glyceraldehyde 3-phosphate dehydrogenase (phosphorylating): 137815224, 137822343, 137822344, 137835074, 137836414, 137836415.
Step 3: 3-Phospho-D-glyceroyl phosphate <=> 3-Phospho-D-glycerate. ATP + 3-Phospho-D-glycerate <=> ADP + 3-Phospho-D-glyceroyl phosphate (R01512, EC 2.7.2.3). Catalysed by phosphoglycerate kinase: 137834993, 137834994, 137837212.
Step 4: 3-Phospho-D-glycerate <=> 2-Phospho-D-glycerate. 2-Phospho-D-glycerate <=> 3-Phospho-D-glycerate (R01518, EC 5.4.2.11, 5.4.2.12). Catalysed by 2,3-bisphosphoglycerate-dependent phosphoglycerate mutase: 137812381, 137820361, 137824697; 2,3-bisphosphoglycerate-independent phosphoglycerate mutase: 137823628; 2,3-bisphosphoglycerate-dependent phosphoglycerate mutase: 137808318, 137808319.
Step 5: 2-Phospho-D-glycerate <=> Phosphoenolpyruvate. 2-Phospho-D-glycerate <=> Phosphoenolpyruvate + H2O (R00658, EC 4.2.1.11). Catalysed by enolase 1/2/3: 137814529, ENO1 (137821172), 137824171, 137837736.
Step 6: Phosphoenolpyruvate => Pyruvate. ATP + Pyruvate <=> ADP + Phosphoenolpyruvate (R00200, EC 2.7.1.40). Catalysed by pyruvate kinase: PKP3 (137809985), 137810893, 137814523, 137827911, 137828014, PKP-ALPHA (137828378), PKP-BETA1 (137828632), 137830303, 137830488, 137836632, 137837331, 137837560.

[Reaction sequence 9]
Step 1: D-Fructose 6-phosphate + D-Glyceraldehyde 3-phosphate <=> D-Erythrose 4-phosphate + D-Xylulose 5-phosphate (R01067, EC 2.2.1.1). Catalysed by transketolase: 137806330, 137828047.
Step 2: D-Erythrose 4-phosphate + D-Fructose 6-phosphate <=> Sedoheptulose 7-phosphate + D-Glyceraldehyde 3-phosphate. Sedoheptulose 7-phosphate + D-Glyceraldehyde 3-phosphate <=> D-Erythrose 4-phosphate + D-Fructose 6-phosphate (R08575, EC 2.2.1.2). Catalysed by transaldolase: 137808045, 137812559, TRA2 (137826529).
Step 3: Sedoheptulose 7-phosphate + D-Glyceraldehyde 3-phosphate <=> D-Ribose 5-phosphate + D-Xylulose 5-phosphate (R01641, EC 2.2.1.1). Catalysed by transketolase: 137806330, 137828047.
Step 4: D-Xylulose 5-phosphate <=> D-Ribulose 5-phosphate. D-Ribulose 5-phosphate <=> D-Xylulose 5-phosphate (R01529, EC 5.1.3.1). Catalysed by ribulose-phosphate 3-epimerase: RPE (137807755), 137813708.
Step 5: D-Ribulose 5-phosphate <=> D-Ribose 5-phosphate. D-Ribose 5-phosphate <=> D-Ribulose 5-phosphate (R01056, EC 5.3.1.6). Catalysed by ribose 5-phosphate isomerase A: 137812092, 137827728, EMB3119 (137831780), 137831979.

[Reaction sequence 10]
Step 1: Oxaloacetate + Acetyl-CoA => Citrate. Citrate + CoA <=> Acetyl-CoA + H2O + Oxaloacetate (R00351, EC 2.3.3.1). Catalysed by citrate synthase: CSY3 (137831158), ATCS (137834923).
Step 2: Citrate => Isocitrate. Citrate <=> cis-Aconitate + H2O (R01325, EC 4.2.1.3). Catalysed by aconitate hydratase: 137810928, 137811912, 137835549. Then: Isocitrate <=> cis-Aconitate + H2O (R01900, EC 4.2.1.3). Catalysed by aconitate hydratase: 137810928, 137811912, 137835549. Alternatively: Citrate <=> Isocitrate (R01324, EC 4.2.1.3). Catalysed by aconitate hydratase: 137810928, 137811912, 137835549.
Step 3: Isocitrate => 2-Oxoglutarate. Isocitrate + NADP+ <=> Oxalosuccinate + NADPH + H+ (R01899, EC 1.1.1.42). Catalysed by isocitrate dehydrogenase: CICDH (137825812), 137834940, 137836773. Then: Oxalosuccinate <=> 2-Oxoglutarate + CO2 (R00268, EC 1.1.1.42). Catalysed by isocitrate dehydrogenase: CICDH, 137834940, 137836773. Alternatively: Isocitrate + NADP+ <=> 2-Oxoglutarate + CO2 + NADPH + H+ (R00267, EC 1.1.1.42). Catalysed by isocitrate dehydrogenase: CICDH, 137834940, 137836773. Alternatively: Isocitrate + NAD+ <=> 2-Oxoglutarate + CO2 + NADH + H+ (R00709, EC 1.1.1.41). Catalysed by isocitrate dehydrogenase (NAD+): 137808523, 137811016, 137824450, 137828844.

[Reaction sequence 11]
Step 1: Chorismate <=> Prephenate (R01715, EC 5.4.99.5). Catalysed by chorismate mutase: 137809632, CM2 (137816701), 137823000, CM1 (137836937).
Step 2: Prephenate => L-Arogenate. Oxaloacetate + L-Arogenate <=> L-Aspartate + Prephenate (R01731, EC 2.6.1.78). Catalysed by bifunctional aspartate aminotransferase and glutamate/aspartate-prephenate aminotransferase: 137812385, 137815147, 137815148. Alternatively: L-Arogenate + 2-Oxoglutarate <=> Prephenate + L-Glutamate (R07276, EC 2.6.1.79). Catalysed by bifunctional aspartate aminotransferase and glutamate/aspartate-prephenate aminotransferase: 137812385, 137815147, 137815148.
Step 3: L-Arogenate => L-Phenylalanine. L-Arogenate <=> L-Phenylalanine + H2O + CO2 (R00691, EC 4.2.1.51, 4.2.1.91). Catalysed by arogenate/prephenate dehydratase: ADT1 (137806709), 137825085, 137825173, 137832225, 137833155, 137835552, 137835656.

[Reaction sequence 12]
Step 1: 3-Phospho-D-glycerate <=> 3-Phosphonooxypyruvate. 3-Phospho-D-glycerate + NAD+ <=> 3-Phosphonooxypyruvate + NADH + H+ (R01513, EC 1.1.1.95). Catalysed by D-3-phosphoglycerate dehydrogenase / 2-oxoglutarate reductase: 137826251, 137828042.
Step 2: 3-Phosphonooxypyruvate <=> O-Phospho-L-serine. O-Phospho-L-serine + 2-Oxoglutarate <=> 3-Phosphonooxypyruvate + L-Glutamate (R04173, EC 2.6.1.52). Catalysed by phosphoserine aminotransferase: 137808516, 137811021.
Step 3: O-Phospho-L-serine => L-Serine. O-Phospho-L-serine + H2O <=> L-Serine + Orthophosphate (R00582, EC 3.1.3.3). Catalysed by phosphoserine phosphatase: PSP (137819030).

[Reaction sequence 13]
Step 1: L-Glutamate => L-Glutamyl 5-phosphate. ATP + L-Glutamate <=> ADP + L-Glutamyl 5-phosphate (R00239, EC 2.7.2.11). Catalysed by delta-1-pyrroline-5-carboxylate synthetase: 137815019, 137818588, 137823493, 137826719.
Step 2: L-Glutamyl 5-phosphate => L-Glutamate 5-semialdehyde. L-Glutamate 5-semialdehyde + Orthophosphate + NADP+ <=> L-Glutamyl 5-phosphate + NADPH + H+ (R03313, EC 1.2.1.41). Catalysed by delta-1-pyrroline-5-carboxylate synthetase: 137815019, 137818588, 137823493, 137826719.
Step 3: L-Glutamate 5-semialdehyde => (S)-1-Pyrroline-5-carboxylate. L-Glutamate 5-semialdehyde <=> (S)-1-Pyrroline-5-carboxylate + H2O (R03314). Non-enzymatic.
Step 4: (S)-1-Pyrroline-5-carboxylate => L-Proline. L-Proline + NADP+ <=> (S)-1-Pyrroline-5-carboxylate + NADPH + H+ (R01251, EC 1.5.1.2). Catalysed by pyrroline-5-carboxylate reductase: P5CR (137813972).

[Reaction sequence 14]
Step 1: Carbamoyl phosphate + L-Ornithine => L-Citrulline. Carbamoyl phosphate + L-Ornithine <=> Orthophosphate + L-Citrulline (R01398, EC 2.1.3.3). Catalysed by ornithine carbamoyltransferase: OTC (137821092).
Step 2: L-Citrulline + L-Aspartate => N-(L-Arginino)succinate. ATP + L-Citrulline + L-Aspartate <=> AMP + Diphosphate + N-(L-Arginino)succinate (R01954, EC 6.3.4.5). Catalysed by argininosuccinate synthase: 137807957, 137807959.
Step 3: N-(L-Arginino)succinate => L-Arginine + Fumarate. N-(L-Arginino)succinate <=> Fumarate + L-Arginine (R01086, EC 4.3.2.1). Catalysed by argininosuccinate lyase: 137812714, 137820273.

[Reaction sequence 15]
Step 1: L-Serine => O-Acetyl-L-serine. L-Serine + Acetyl-CoA <=> O-Acetyl-L-serine + CoA (R00586, EC 2.3.1.30). Catalysed by serine O-acetyltransferase: 137805706, 137811017, 137814384, 137818515, 137825464, 137831338.
Step 2: O-Acetyl-L-serine + Hydrogen sulfide => L-Cysteine. O-Acetyl-L-serine + Hydrogen sulfide <=> L-Cysteine + Acetate (R00897, EC 2.5.1.47). Catalysed by cysteine synthase: 137806541, 137810378, 137826319, 137829883, 137829886, 137829940, 137831764; L-3-cyanoalanine synthase/ cysteine synthase: CYSC1 (137823751).

[Reaction sequence 16]
Step 1: Chorismate => Prephenate. Reaction R01715 (137809632, CM2, 137823000, CM1), as in step 1 of reaction sequence 11.
Step 2: Prephenate => Phenylpyruvate. Prephenate <=> Phenylpyruvate + H2O + CO2 (R01373, EC 4.2.1.51, 4.2.1.91). Catalysed by arogenate/prephenate dehydratase: ADT1, 137825085, 137825173, 137832225, 137833155, 137835552, 137835656.
Step 3: Phenylpyruvate => L-Phenylalanine. L-Phenylalanine + 2-Oxoglutarate <=> Phenylpyruvate + L-Glutamate (R00694, EC 2.6.1.1, 2.6.1.9). Catalysed by aspartate aminotransferase, chloroplastic: ASP5 (137813285); histidinol-phosphate aminotransferase: 137837423; aspartate aminotransferase, cytoplasmic: ASP3 (137820722); aspartate aminotransferase, mitochondrial: 137818659, ASP1 (137821299), 137831423; bifunctional aspartate aminotransferase and glutamate/aspartate-prephenate aminotransferase: 137812385, 137815147, 137815148.

[Reaction sequence 17 (genes listed for only part of it)]
Step 1: Pyruvate => (R)-2-Methylmalate. Reaction R07399. No gene is listed for this step.
Step 2: (R)-2-Methylmalate => 2-Methylmaleate. (R)-2-Methylmalate <=> 2-Methylmaleate + H2O (R03896, EC 4.2.1.35). Catalysed by 3-isopropylmalate/(R)-2-methylmalate dehydratase large subunit: IIL1 (137830373); 3-isopropylmalate/(R)-2-methylmalate dehydratase small subunit: 137818118.
Step 3: 2-Methylmaleate => D-erythro-3-Methylmalate. 2-Methylmaleate + H2O <=> D-erythro-3-Methylmalate (R03898, EC 4.2.1.35). Catalysed by 3-isopropylmalate/(R)-2-methylmalate dehydratase large subunit: IIL1; 3-isopropylmalate/(R)-2-methylmalate dehydratase small subunit: 137818118.
Step 4: D-erythro-3-Methylmalate => 2-Oxobutanoate. 2-Oxobutanoate + CO2 + NADH + H+ <=> D-erythro-3-Methylmalate + NAD+ (R00994, EC 1.1.1.85). Catalysed by 3-isopropylmalate dehydrogenase: 137836073.

[Further reactions]
* N-Acetyl-L-citrulline => L-Citrulline. N-Acetyl-L-citrulline + H2O <=> Acetate + L-Citrulline (R09107, EC 3.5.1.16). Catalysed by acetylornithine deacetylase: 137810000.
* L-Threonine => 2-Oxobutanoate. L-Threonine <=> 2-Oxobutanoate + Ammonia (R00996, EC 4.3.1.19). Catalysed by threonine dehydratase: OMR1 (137830309).
* L-Methionine => S-Adenosyl-L-methionine. Orthophosphate + Diphosphate + S-Adenosyl-L-methionine <=> ATP + L-Methionine + H2O (R00177, EC 2.5.1.6). Catalysed by S-adenosylmethionine synthetase: 137807066, 137807067, 137807068, 137814475, 137814824, 137814886, 137828988, MAT3 (137829546), 137830172.
* L-Arginine => L-Ornithine + Urea. L-Arginine + H2O <=> L-Ornithine + Urea (R00551, EC 3.5.3.1). Catalysed by arginase: ARGAH1 (137818596).
* O-Phospho-L-homoserine => L-Threonine. O-Phospho-L-homoserine + H2O <=> L-Threonine + Orthophosphate (R01466, EC 4.2.3.1). Catalysed by threonine synthase: 137807197, 137835825.
* D-Fructose 6-phosphate <=> D-Fructose 1,6-bisphosphate. ATP + D-Fructose 6-phosphate <=> ADP + D-Fructose 1,6-bisphosphate (R00756, EC 2.7.1.11). Catalysed by 6-phosphofructokinase 1: PFK2 (137806812), 137808722, PFK5 (137811333), 137812812, 137818180, 137822966, 137828459, 137835907, 137838161.
* D-Fructose 1,6-bisphosphate <=> D-Glyceraldehyde 3-phosphate. D-Fructose 1,6-bisphosphate <=> Glycerone phosphate + D-Glyceraldehyde 3-phosphate (R01068, EC 4.1.2.13). Catalysed by fructose-bisphosphate aldolase, class I: 137811059, 137823927, 137827126, PDE345 (137828567), 137830285.
* 3-(4-Hydroxyphenyl)pyruvate => L-Tyrosine. L-Tyrosine + 2-Oxoglutarate <=> 3-(4-Hydroxyphenyl)pyruvate + L-Glutamate (R00734, EC 2.6.1.1, 2.6.1.9). Catalysed by aspartate aminotransferase, chloroplastic: ASP5; histidinol-phosphate aminotransferase: 137837423; aspartate aminotransferase, cytoplasmic: ASP3; aspartate aminotransferase, mitochondrial: 137818659, ASP1, 137831423; bifunctional aspartate aminotransferase and glutamate/aspartate-prephenate aminotransferase: 137812385, 137815147, 137815148.
* L-Arogenate => L-Tyrosine. L-Arogenate + NADP+ <=> L-Tyrosine + CO2 + NADPH + H+ (R00733, EC 1.3.1.78). Catalysed by arogenate dehydrogenase (NADP+), plant: 137807658, 137815115.
* D-Ribose 5-phosphate => 5-Phospho-alpha-D-ribose 1-diphosphate. ATP + D-Ribose 5-phosphate <=> AMP + 5-Phospho-alpha-D-ribose 1-diphosphate (R01049, EC 2.7.6.1). Catalysed by ribose-phosphate pyrophosphokinase: 137808160, 137818948.
* 3-Methyl-2-oxobutanoic acid => alpha-Isopropylmalate. alpha-Isopropylmalate + CoA <=> Acetyl-CoA + 3-Methyl-2-oxobutanoic acid + H2O (R01213, EC 2.3.3.13). Catalysed by 2-isopropylmalate synthase: 137813799, 137813831, 137813832, 137813946, 137826727, 137828319.
* alpha-Isopropylmalate => (2R,3S)-3-Isopropylmalate. (2R,3S)-3-Isopropylmalate <=> alpha-Isopropylmalate (R10170, EC 4.2.1.33). Catalysed by 3-isopropylmalate/(R)-2-methylmalate dehydratase large subunit: IIL1; 3-isopropylmalate/(R)-2-methylmalate dehydratase small subunit: 137818118.
* (2R,3S)-3-Isopropylmalate => 4-Methyl-2-oxopentanoate. (2R,3S)-3-Isopropylmalate + NAD+ <=> 4-Methyl-2-oxopentanoate + CO2 + NADH + H+ (R10052, EC 1.1.1.85). Catalysed by 3-isopropylmalate dehydrogenase: 137836073.
* L-Aspartate <=> Oxaloacetate. L-Aspartate + 2-Oxoglutarate <=> Oxaloacetate + L-Glutamate (R00355, EC 2.6.1.1). Catalysed by aspartate aminotransferase, chloroplastic: ASP5; aspartate aminotransferase, cytoplasmic: ASP3; aspartate aminotransferase, mitochondrial: 137818659, ASP1, 137831423.
* L-Aspartate => L-Asparagine. ATP + L-Aspartate + L-Glutamine + H2O <=> AMP + Diphosphate + L-Asparagine + L-Glutamate (R00578, EC 6.3.5.4). Catalysed by asparagine synthase (glutamine-hydrolysing): ASN3 (137815162), 137823716, 137831482.
* L-Glutamate => L-Glutamine. ATP + L-Glutamate + Ammonia <=> ADP + Orthophosphate + L-Glutamine (R00253, EC 6.3.1.2). Catalysed by glutamine synthetase: 137814954, 137825898, 137826377, GS2 (137832298), 137837919.
* L-Threonine <=> Glycine. L-Threonine <=> Glycine + Acetaldehyde (R00751, EC 4.1.2.48). Catalysed by threonine aldolase: 137817301, 137831826.
* Glycine <=> L-Serine. 5,10-Methylenetetrahydrofolate + Glycine + H2O <=> Tetrahydrofolate + L-Serine (R00945, EC 2.1.2.1). Catalysed by glycine hydroxymethyltransferase: 137806458, SHM1 (137808695), 137815308, 137820916, 137826224, SHM3 (137832422), 137832886.
* L-Serine => Pyruvate. L-Serine <=> Pyruvate + Ammonia (R00220, EC 4.3.1.19). Catalysed by threonine dehydratase: OMR1.
* 2-Oxoglutarate <=> L-Glutamate. L-Alanine + 2-Oxoglutarate <=> Pyruvate + L-Glutamate (R00258, EC 2.6.1.2). Catalysed by alanine transaminase: 137818154; glutamate--glyoxylate aminotransferase: AOAT2 (137811350).
* (S)-1-Pyrroline-5-carboxylate => L-Proline. L-Proline + NAD+ <=> (S)-1-Pyrroline-5-carboxylate + NADH + H+ (R01248, EC 1.5.1.2). Catalysed by pyrroline-5-carboxylate reductase: P5CR.
* O-Phospho-L-serine => L-Cysteine. O-Phospho-L-serine + Hydrogen sulfide <=> L-Cysteine + Orthophosphate (R07274, EC 2.5.1.47). Catalysed by cysteine synthase: 137806541, 137810378, 137826319, 137829883, 137829886, 137829940, 137831764.
* O-Acetyl-L-serine => S-Sulfo-L-cysteine. O-Acetyl-L-serine + Thiosulfate <=> S-Sulfo-L-cysteine + Acetate (R03132, EC 2.5.1.144). Catalysed by S-sulfo-L-cysteine synthase (O-acetyl-L-serine-dependent): 137813787.
* L-Histidinol => L-Histidine. L-Histidinol + 2 NAD+ + H2O <=> L-Histidine + 2 NADH + 2 H+ (R01158, EC 1.1.1.23). Catalysed by histidinol dehydrogenase: 137811754, 137832013.
* L-Leucine <=> 4-Methyl-2-oxopentanoate. L-Leucine + 2-Oxoglutarate <=> 4-Methyl-2-oxopentanoate + L-Glutamate (R01090, EC 2.6.1.42). Catalysed by branched-chain amino acid aminotransferase: 137809752, ATBCAT-5, 137811933, 137821767.

[Other genes on the map]
* 137813561: glutamate synthase [NADH], amyloplastic isoform X1 [K00264; EC 1.4.1.14]
* GLT1 (137822651): glutamate synthase [NADH], amyloplastic isoform X1 [K00264; EC 1.4.1.14]

The pathway described above: Biosynthesis of amino acids - Phaseolus vulgaris (common bean)
KEGG pathway pvu01230
Class: Pathway map

[Modules complete in this genome]
* Lysine biosynthesis, DAP aminotransferase pathway, aspartate => lysine (M00527)
* Valine/isoleucine biosynthesis, pyruvate => valine / 2-oxobutanoate => isoleucine (M00019)
* Serine biosynthesis, glycerate-3P => serine (M00020)
* Cysteine biosynthesis, serine => cysteine (M00021)
* Shikimate pathway, phosphoenolpyruvate + erythrose-4P => chorismate (M00022)
* Tryptophan biosynthesis, chorismate => tryptophan (M00023)
* Histidine biosynthesis, PRPP => histidine (M00026)
* Ornithine biosynthesis, glutamate => ornithine (M00028)
* Tyrosine biosynthesis, chorismate => arogenate => tyrosine (M00040)
* Citrate cycle, first carbon oxidation, oxaloacetate => 2-oxoglutarate (M00010)
* Glycolysis, core module involving three-carbon compounds (M00002)
* PRPP biosynthesis, ribose-5P => PRPP (M00005)
* Pentose phosphate pathway, non-oxidative phase, fructose-6P => ribose-5P (M00007)
* Proline biosynthesis, glutamate => proline (M00015)
* Methionine biosynthesis, aspartate => homoserine => methionine (M00017)
* Threonine biosynthesis, aspartate => homoserine => threonine (M00018)
* Isoleucine biosynthesis, threonine => 2-oxobutanoate => isoleucine (M00570)
* Leucine biosynthesis, 2-oxoisovalerate => 2-oxoisocaproate (M00432)
* Arginine biosynthesis, ornithine => arginine (M00844)
* Phenylalanine biosynthesis, chorismate => arogenate => phenylalanine (M00910)
